A KEGG organism pathway
Organism: Cellulomonas sp. C5510 (Prokaryotes > Bacteria > Actinomycetota > Cellulomonas)
Derived from the reference map by orthology, which does not show that the pathway is active here.

Reaction sequence 1
1. beta-D-Glucose 6-phosphate => D-Glucono-1,5-lactone 6-phosphate. beta-D-Glucose 6-phosphate + NADP+ <=> D-Glucono-1,5-lactone 6-phosphate + NADPH + H+ (R02736, EC 1.1.1.363, 1.1.1.49). Catalysed by glucose-6-phosphate 1-dehydrogenase: K5O09_00515, zwf (K5O09_09320). Alternatively: beta-D-Glucose 6-phosphate + NAD+ <=> D-Glucono-1,5-lactone 6-phosphate + NADH + H+ (R10907, EC 1.1.1.363). Catalysed by glucose-6-phosphate 1-dehydrogenase: K5O09_00515, zwf.
2. D-Glucono-1,5-lactone 6-phosphate => 6-Phospho-D-gluconate. D-Glucono-1,5-lactone 6-phosphate + H2O <=> 6-Phospho-D-gluconate (R02035, EC 3.1.1.31). Catalysed by 6-phosphogluconolactonase: pgl (K5O09_09310).
3. 6-Phospho-D-gluconate => D-Ribulose 5-phosphate. 6-Phospho-D-gluconate + NADP+ <=> D-Ribulose 5-phosphate + CO2 + NADPH + H+ (R01528, EC 1.1.1.44). Catalysed by 6-phosphogluconate dehydrogenase: gnd (K5O09_00015), gndA (K5O09_10690). Alternatively: 6-Phospho-D-gluconate + NAD+ <=> D-Ribulose 5-phosphate + CO2 + NADH + H+ (R10221, EC 1.1.1.343). Catalysed by 6-phosphogluconate dehydrogenase: gnd, gndA.
4. D-Ribulose 5-phosphate <=> D-Xylulose 5-phosphate (R01529, EC 5.1.3.1). Catalysed by ribulose-phosphate 3-epimerase: rpe (K5O09_09990).
5. From the product of step 3: D-Ribulose 5-phosphate <=> D-Ribose 5-phosphate. D-Ribose 5-phosphate <=> D-Ribulose 5-phosphate (R01056, EC 5.3.1.6). Catalysed by ribose 5-phosphate isomerase B: K5O09_06410.
6. D-Ribose 5-phosphate + D-Xylulose 5-phosphate <=> Sedoheptulose 7-phosphate + D-Glyceraldehyde 3-phosphate. Sedoheptulose 7-phosphate + D-Glyceraldehyde 3-phosphate <=> D-Ribose 5-phosphate + D-Xylulose 5-phosphate (R01641, EC 2.2.1.1). Catalysed by transketolase: tkt (K5O09_15090).
7. Sedoheptulose 7-phosphate + D-Glyceraldehyde 3-phosphate <=> D-Erythrose 4-phosphate + D-Fructose 6-phosphate (R08575, EC 2.2.1.2). Catalysed by transaldolase: tal (K5O09_09325).
8. D-Erythrose 4-phosphate + D-Xylulose 5-phosphate <=> D-Fructose 6-phosphate + D-Glyceraldehyde 3-phosphate. D-Fructose 6-phosphate + D-Glyceraldehyde 3-phosphate <=> D-Erythrose 4-phosphate + D-Xylulose 5-phosphate (R01067, EC 2.2.1.1). Catalysed by transketolase: tkt.
9. D-Fructose 6-phosphate <=> alpha-D-Glucose 6-phosphate. alpha-D-Glucose 6-phosphate <=> D-Fructose 6-phosphate (R13199, EC 5.3.1.9). Catalysed by glucose-6-phosphate isomerase: pgi (K5O09_06070).
10. alpha-D-Glucose 6-phosphate <=> beta-D-Glucose 6-phosphate (R02739, EC 5.3.1.9). Catalysed by glucose-6-phosphate isomerase: pgi.

Reaction sequence 2 (genes listed for only part of it)
1. D-Ribulose 5-phosphate + Formaldehyde <=> D-arabino-Hex-3-ulose 6-phosphate. Reaction R05338. No gene is listed for this step.
2. D-arabino-Hex-3-ulose 6-phosphate <=> D-Fructose 6-phosphate. Reaction R05339. No gene is listed for this step.
3. D-Fructose 6-phosphate => D-Fructose 1,6-bisphosphate. ATP + D-Fructose 6-phosphate <=> ADP + D-Fructose 1,6-bisphosphate (R00756, EC 2.7.1.11). Catalysed by ATP-dependent phosphofructokinase / diphosphate-dependent phosphofructokinase: K5O09_10515.
4. D-Fructose 1,6-bisphosphate <=> D-Glyceraldehyde 3-phosphate. D-Fructose 1,6-bisphosphate <=> Glycerone phosphate + D-Glyceraldehyde 3-phosphate (R01068, EC 4.1.2.13). Catalysed by fructose-bisphosphate aldolase, class II: fbaA (K5O09_16130), K5O09_18120.

Further reactions
  2-Dehydro-3-deoxy-6-phospho-D-gluconate <=> D-Glyceraldehyde 3-phosphate + Pyruvate (R05605, EC 4.1.2.14). Catalysed by 2-dehydro-3-deoxyphosphogluconate aldolase / (4S)-4-hydroxy-2-oxoglutarate aldolase: eda (K5O09_15255).
  D-Ribose 5-phosphate <=> 5-Phospho-alpha-D-ribose 1-diphosphate. ATP + D-Ribose 5-phosphate <=> AMP + 5-Phospho-alpha-D-ribose 1-diphosphate (R01049, EC 2.7.6.1). Catalysed by ribose-phosphate pyrophosphokinase: K5O09_03795.
  2-Dehydro-3-deoxy-D-gluconate => 2-Dehydro-3-deoxy-6-phospho-D-gluconate. ATP + 2-Dehydro-3-deoxy-D-gluconate <=> ADP + 2-Dehydro-3-deoxy-6-phospho-D-gluconate (R01541, EC 2.7.1.45). Catalysed by 2-dehydro-3-deoxygluconokinase: K5O09_15250, K5O09_16690.
  D-Xylulose 5-phosphate => D-Glyceraldehyde 3-phosphate. D-Xylulose 5-phosphate + Orthophosphate <=> Acetyl phosphate + D-Glyceraldehyde 3-phosphate + H2O (R01621, EC 4.1.2.9). Catalysed by xylulose-5-phosphate/fructose-6-phosphate phosphoketolase: K5O09_14565.
  D-Fructose 6-phosphate <=> D-Fructose 1,6-bisphosphate. Diphosphate + D-Fructose 6-phosphate <=> Orthophosphate + D-Fructose 1,6-bisphosphate (R00764, EC 2.7.1.90). Catalysed by diphosphate-dependent phosphofructokinase: K5O09_08560; ATP-dependent phosphofructokinase / diphosphate-dependent phosphofructokinase: K5O09_10515.
  alpha-D-Glucose 6-phosphate <=> beta-D-Fructose 6-phosphate (R02740, EC 5.3.1.9). Catalysed by glucose-6-phosphate isomerase: pgi.
  D-Gluconic acid => 6-Phospho-D-gluconate. ATP + D-Gluconic acid <=> ADP + 6-Phospho-D-gluconate (R01737, EC 2.7.1.12). Catalysed by gluconokinase: K5O09_00885.
  alpha-D-Ribose 1-phosphate <=> D-Ribose 5-phosphate (R01057, EC 5.4.2.2). Catalysed by phosphoglucomutase: pgm (K5O09_00930).
  2-Deoxy-D-ribose 5-phosphate <=> D-Glyceraldehyde 3-phosphate. 2-Deoxy-D-ribose 5-phosphate <=> D-Glyceraldehyde 3-phosphate + Acetaldehyde (R01066, EC 4.1.2.4). Catalysed by deoxyribose-phosphate aldolase: deoC (K5O09_04495).

The pathway described above: Pentose phosphate pathway - Cellulomonas sp. C5510
KEGG pathway celc00030
Class: Metabolism > Carbohydrate metabolism

Modules complete in this genome
  Pentose phosphate pathway (Pentose phosphate cycle) (M00004)
  PRPP biosynthesis, ribose-5P => PRPP (M00005)
  Pentose phosphate pathway, oxidative phase, glucose-6P => ribulose-5P (M00006)
  Pentose phosphate pathway, non-oxidative phase, fructose-6P => ribose-5P (M00007)
